Folate biosynthesis in an organism or community that the file does not name
Subsystem of BOM_ss5_draft (dr-richard-barker/Myco_tissue_RNAseq), a genome-scale metabolic model of an organism or community that the file does not name. It holds 10 reactions and 6 genes.
The model file names no subsystems; reactions are grouped by the subsystem or pathway that their identifiers have in BiGG, VMH, KEGG or MetaCyc, so a group may be only a fragment of its pathway.

- H2O + GTP => Formamidopyrimidine nucleoside triphosphate + H+ in the cytosol. GTP 8,9-hydrolase (EC 3.5.4.16), encoded by KAN1687522.1.
- H2O + Formamidopyrimidine nucleoside triphosphate <=> 2,5-Diaminopyrimidine nucleoside triphosphate + Formate + H+ in the cytosol. formamidopyrimidine nucleoside triphosphate amidohydrolase (EC 3.5.4.16), encoded by KAN1687522.1.
- 2,5-Diaminopyrimidine nucleoside triphosphate <=> 2,5-Diamino-6-(5'-triphosphoryl-3',4'-trihydroxy-2'-oxopentyl)- amino-4-oxopyrimidine in the cytosol. 2,5-Diaminopyrimidine nucleoside triphosphate mutase (EC 3.5.4.16), encoded by KAN1687522.1.
- 2,5-Diamino-6-(5'-triphosphoryl-3',4'-trihydroxy-2'-oxopentyl)- amino-4-oxopyrimidine => H2O + 7,8-Dihydroneopterin 3'-triphosphate in the cytosol. 2-Amino-4-hydroxy-6-(erythro-1,2,3-trihydroxypropyl) dihydropteridine triphosphate hydrolase (EC 3.5.4.16), encoded by KAN1687522.1.
- 3 H2O + 7,8-Dihydroneopterin 3'-triphosphate => 3 Phosphate + 2 H+ + Dihydroneopterin in the cytosol. 2-Amino-4-hydroxy-6-(erythro-1,2,3-trihydroxypropyl) dihydropteridine triphosphate phosphohydrolase (alkaline optimum) (EC 3.1.3.1), encoded by KAN1671556.1 or KAN1671652.1 or KAN1685473.1.
- Dihydroneopterin <=> Glycolaldehyde + 6-hydroxymethyl dihydropterin in the cytosol. 2-amino-4-hydroxy-6-(D-erythro-1,2,3-trihydroxypropyl)-7,8-dihydropteridine glycolaldehyde-lyase (EC 4.1.2.25), encoded by KAN1688720.1.
- ABEE + 6-hydroxymethyl dihydropterin <=> Dihydropteroate + H2O in the cytosol. 2-amino-4-hydroxy-6-hydroxymethyl-7,8-dihydropteridine:4-aminobenzoate 2-amino-4-hydroxydihydropteridine-6-methenyltransferase (EC 2.5.1.15), encoded by KAN1688720.1.
- ATP + 6-hydroxymethyl dihydropterin <=> AMP + 2 H+ + 2-Amino-4-hydroxy-6-hydroxymethyl-7-8-dihydropteridinediphosphate in the cytosol. ATP:2-amino-4-hydroxy-6-hydroxymethyl-7,8-dihydropteridine 6'-pyrophosphotransferase (EC 2.7.6.3), encoded by KAN1688720.1.
- 2-Amino-4-hydroxy-6-hydroxymethyl-7-8-dihydropteridinediphosphate + ABEE => PPi + Dihydropteroate in the cytosol. 2-amino-4-hydroxy-6-hydroxymethyl-7,8-dihydropteridine-diphosphate:4-aminobenzoate 2-amino-4-hydroxydihydropteridine-6-methenyltransferase (EC 2.5.1.15), encoded by KAN1688720.1.
- L-Glutamine + Chorismate <=> ADC + L-Glutamate in the cytosol. chorismate:L-glutamine aminotransferase (EC 2.6.1.85), encoded by KAN1675261.1.